L-glutamate degradation II in an organism or community that the file does not name
Subsystem of GCA_010669225.1 (dienerlab/2026_strain_course), a genome-scale metabolic model of an organism or community that the file does not name. It holds 8 reactions and 4 genes.

1. L-Aspartate:2-oxoglutarate aminotransferase, EC 2.6.1.1, 2.6.1.57, 2.6.1.27
   2-Oxoglutarate + L-Aspartate ⇌ Oxaloacetate + L-Glutamate  (cytosol)
   Genes: CP048627_1_153 or CP048627_1_1871
   KEGG R00355; MetaNetX MNXR96079

2. L-Phenylalanine:2-oxoglutarate aminotransferase, EC 2.6.1.1, 2.6.1.57, 2.6.1.27
   2-Oxoglutarate + L-Phenylalanine ⇌ L-Glutamate + Phenylpyruvate  (cytosol)
   Genes: CP048627_1_153 or CP048627_1_1871
   MetaNetX MNXR102631

3. L-Tyrosine:2-oxoglutarate aminotransferase, EC 2.6.1.1, 2.6.1.57, 2.6.1.27
   2-Oxoglutarate + L-Tyrosine ⇌ L-Glutamate + p-hydroxyphenylpyruvate  (cytosol)
   Genes: CP048627_1_153 or CP048627_1_1871
   KEGG R00734; MetaNetX MNXR105000

4. L-Cysteine:2-oxoglutarate aminotransferase, EC 2.6.1.1, 2.6.1.57, 2.6.1.27
   2-Oxoglutarate + L-Cysteine ⇌ L-Glutamate + Mercaptopyruvate  (cytosol)
   Genes: CP048627_1_153 or CP048627_1_1871
   KEGG R00895, R00896; MetaNetX MNXR96990

5. L-Cysteate:2-oxoglutarate aminotransferase, EC 2.6.1.1, 2.6.1.57, 2.6.1.27
   2-Oxoglutarate + L-Cysteate ⇌ L-Glutamate + 3-Sulfopyruvate  (cytosol)
   Genes: CP048627_1_153 or CP048627_1_1871
   KEGG R02433; MetaNetX MNXR95161

6. 3-Sulfino-L-alanine:2-oxoglutarate aminotransferase, EC 2.6.1.1, 2.6.1.57, 2.6.1.27
   2-Oxoglutarate + 3-Sulfinoalanine ⇌ L-Glutamate + 3-Sulfinopyruvate  (cytosol)
   Genes: CP048627_1_153 or CP048627_1_1871
   KEGG R02619; MetaNetX MNXR107620

7. L-erythro-4-Hydroxyglutamate:2-oxoglutarate aminotransferase, EC 2.6.1.1, 2.6.1.57, 2.6.1.27
   2-Oxoglutarate + (2S,4R)-2-amino-4-hydroxypentanedioate ⇌ L-Glutamate + (2R)-2-hydroxy-4-oxopentanedioate  (cytosol)
   Genes: CP048627_1_153 or CP048627_1_1871

8. L-Aspartate ammonia-lyase, EC 4.3.1.1
   L-Aspartate → NH3 + Fumarate  (cytosol)
   Genes: CP048627_1_2291 or CP048627_1_2128
   KEGG R00490; MetaNetX MNXR96099

Genes: CP048627_1_153, CP048627_1_1871, CP048627_1_2291, CP048627_1_2128